# Cardiolipin Biosynthesis CL(15:0/18:2(9Z,11Z)/23:0/24:0) (SMP0662482)

Organism: Rattus norvegicus
Category: Metabolite Pathway / Metabolic
Propagated by homology from SMP0221966

## Description
Cardiolipin (CL) is an important component of the inner mitochondrial membrane where it constitutes about 20% of the total lipid composition. It is essential for the optimal function of numerous enzymes that are involved in mitochondrial energy metabolism (Wikipedia). Cardiolipin biosynthesis occurs mainly in the mitochondria, but there also exists an alternative synthesis route for CDP-diacylglycerol that takes place in the endoplasmic reticulum. This second route may supplement this pathway. All membrane-localized enzymes are coloured dark green in the image. First, dihydroxyacetone phosphate (or glycerone phosphate) from glycolysis is used by the cytosolic enzyme glycerol-3-phosphate dehydrogenase [NAD(+)] to synthesize sn-glycerol 3-phosphate. Second, the mitochondrial outer membrane enzyme glycerol-3-phosphate acyltransferase esterifies an acyl-group to the sn-1 position of sn-glycerol 3-phosphate to form 1-acyl-sn-glycerol 3-phosphate (lysophosphatidic acid or LPA). Third, the enzyme 1-acyl-sn-glycerol-3-phosphate acyltransferase converts LPA into phosphatidic acid (PA or 1,2-diacyl-sn-glycerol 3-phosphate) by esterifying an acyl-group to the sn-2 position of the glycerol backbone. PA is then transferred to the inner mitochondrial membrane to continue cardiolipin synthesis. Fourth, magnesium-dependent phosphatidate cytidylyltransferase catalyzes the conversion of PA into CDP-diacylglycerol. Fifth, CDP-diacylglycerol--glycerol-3-phosphate 3-phosphatidyltransferase synthesizes phosphatidylglycerophosphate (PGP). Sixth, phosphatidylglycerophosphatase and protein-tyrosine phosphatase dephosphorylates PGP to form phosphatidylglycerol (PG). Last, cardiolipin synthase catalyzes the synthesis of cardiolipin by transferring a phosphatidyl group from a second CDP-diacylglycerol to PG. It requires a divalent metal cation cofactor.

## References
PMID 15057822, PMID 22673903, PMID 15489334, PMID 15632090